1491.662 (emmamglass/PATHGENN): Fructose and mannose metabolism
Organism: Clostridium botulinum
14 reactions and 28 genes.
The model file names no subsystems; reactions are grouped by the subsystem or pathway that their identifiers have in BiGG, VMH, KEGG or MetaCyc, so a group may be only a fragment of its pathway.
Identifiers like cby:CLM_0187 are KEGG genes, often of other species, which seem to stand in for this genome's matching genes.

reaction | equation | compartment | EC | gene rule | PMID
rxn08113_c: D-Allose-6-Phosphate Aldose-Ketose-Isomerase | D-Allose 6-phosphate <-> Allulose 6-phosphate | cytosol | 5.3.1.- | cby:CLM_0187 or tte:TTE0146 or twi:Thewi_0157 or pcay:FRD00_24375 | -
rxn15351_c: Protein-N(pai)-phosphohistidine:sugar N(pai)-phosphotransferase | beta-D-Mannose + Protein N-pros-phosphohistidine <-> D-mannose-6-phosphate + Protein histidine | cytosol | 2.7.1.69 | lpq:AF91_15385 or lzh:D1B17_12095 or cbi:CLJ_B3078 or ctae:BGI42_03295 or cbk:CLL_A1373 or cby:CLM_3216 | -
rxn32684_c: D-mannose-6-phosphate aldose-ketose-isomerase | D-mannose-6-phosphate <-> 6-O-phosphonato-beta-D-fructofuranose | cytosol | 5.3.1.8 | cbf:CLI_0487 | -
rxn06348_c: Protein-N(pai)-phosphohistidine:sugar N(pai)-phosphotransferase | D-Fructose + Protein N-pros-phosphohistidine <-> D-fructose-1-phosphate + Protein histidine | cytosol | 2.7.1.69 | vbs:EGM51_02245 or awo:Awo_c03340 or cac:CA_C0233 or cbl:CLK_1444 | -
rxn30019_c: Fructose-1-Phosphate Kinase | ATP + D-fructose-1-phosphate <-> ADP + H+ + D-fructose-1,6-bisphosphate | cytosol | 2.7.1.56 | cby:CLM_1923 | -
rxn38459_c: D-Fructose 1-phosphate D-glyceraldehyde-3-phosphate-lyase | D-fructose-1-phosphate <-> Glycerone-phosphate + D-Glyceraldehyde | cytosol | 4.1.2.13 | cbi:CLJ_B0240 | -
rxn31851_c: L-Fuculose-1-Phosphate Lactaldehyde-Lyase | L-Fuculose1-phosphate <-> L-Lactaldehyde + Glycerone-phosphate | cytosol | 4.1.2.17 | cbf:CLI_1355 | -
rxn00780_c: ATP:D-glyceraldehyde 3-phosphotransferase | ATP + D-Glyceraldehyde <-> ADP + H+ + Glyceraldehyde3-phosphate | cytosol | 2.7.1.28 | cby:CLM_1131 | -
rxn06224_c: Protein-N(pai)-phosphohistidine:sugar N(pai)-phosphotransferase | D-Mannitol + Protein N-pros-phosphohistidine <-> 1-O-phosphonato-D-mannitol + Protein histidine | cytosol | 2.7.1.69 | dat:HRM2_08670 | -
rxn06983_c: Protein-N(pai)-phosphohistidine:sugar N(pai)-phosphotransferase | Sorbitol + Protein N-pros-phosphohistidine <-> D-mannitol-1-phosphate + Protein histidine | cytosol | 2.7.1.69 | cby:CLM_3881 or cbb:CLD_1092 or cbo:CBO3416 | -
rxn15656_c: D-sorbitol-6-phosphate:NAD 2-oxidoreductase | NAD + D-mannitol-1-phosphate <-> NADH + H+ + D-fructose-6-phosphate | cytosol | 1.1.1.140 | cby:CLM_3879 | -
rxn00634_c: D-Glucitol:NAD+ 2-oxidoreductase | NAD + Sorbitol <-> NADH + H+ + D-Fructose | cytosol | 1.1.1.124, 1.1.1.138, 1.1.1.14 | cbj:H04402_02152 or cbo:CBO3418 | -
rxn15088_c: beta-D-Fructan fructohydrolase | Levan + H2O <-> D-Fructose | cytosol | 3.2.1.80 | grc:GI584_19130 | -
rxn33633_c: Mannose-1-Phosphate Guanylyltransferase | D-Mannose1-phosphate + GTP -> GDP-mannose + PPi | cytosol | 2.7.7.13 | cbo:CBO0102 | -